Path2Models BMID000000140929: Nitrogen metabolism
Organism: Desulfotomaculum reducens (strain MI-1)
20 reactions and 40 genes.
The model assigns no subsystems; reactions are grouped by the KEGG pathway of their KEGG reaction, so a group may be only a fragment of its pathway. Arrows are two-way because the pipeline did not curate directions.

1. L-Glutamate:ammonia ligase (ADP-forming) (MNXR32767_i), EC 6.3.1.2
   H(+) + L-glutamine zwitterion + ADP + phosphate <=> NH4(+) + ATP + L-glutamate  (intracellular)
   Genes: Dred_2806 or Dred_2807 or Dred_2810 or MetaCyc_GHP6_2886_MONOMER or MetaCyc_GHP6_2887_MONOMER or MetaCyc_GHP6_2890_MONOMER

2. L-Glutamate:NADP+ oxidoreductase (transaminating) (MNXR31609_i), EC 1.4.1.13
   H(+) + 2-oxoglutarate + L-glutamine zwitterion + NADPH <=> NADP(+) + 2 L-glutamate  (intracellular)
   Genes: Dred_1071 or Dred_2804 or Dred_2969 or Dred_1148 or Dred_1696 or Dred_2812 or MetaCyc_GHP6_2884_MONOMER

3. L-glutamate:NAD+ oxidoreductase (transaminating) (MNXR31608_i), EC 1.4.1.14
   H(+) + NADH(2-) + 2-oxoglutarate + L-glutamine zwitterion <=> NAD(+) + 2 L-glutamate  (intracellular)
   Genes: Dred_1071 or Dred_2804 or Dred_2969 or Dred_1148 or Dred_1696 or Dred_2812 or MetaCyc_GHP6_2884_MONOMER

4. L-glutamate:ferredoxin oxidoreductase (transaminating) (MNXR35431_i), EC 1.4.7.1
   2 H(+) + 2 reduced ferredoxin + 2-oxoglutarate + L-glutamine zwitterion <=> 2 oxidized ferredoxin + 2 L-glutamate  (intracellular)
   Genes: Dred_2805 or MetaCyc_GHP6_2884_MONOMER or MetaCyc_GHP6_2885_MONOMER

5. reduced ferredoxin:dinitrogen oxidoreductase (ATP-hydrolysing) (MNXR56267_i), EC 1.18.6.1
   8 H(+) + 8 reduced ferredoxin + 16 H2O + 16 ATP + dinitrogen <=> 2 NH4(+) + 8 oxidized ferredoxin + 16 ADP + 16 phosphate + H2  (intracellular)
   Genes: Dred_2817 or Dred_2818 or Dred_2821 or MetaCyc_GHP6_2895_MONOMER or MetaCyc_GHP6_2896_MONOMER or MetaCyc_GHP6_2897_MONOMER or MetaCyc_GHP6_2898_MONOMER or MetaCyc_GHP6_2901_MONOMER

6. Ammonia:ferredoxin oxidoreductase (MNXR56716_i), EC 1.7.7.1
   7 H(+) + nitrite + 6 reduced ferredoxin <=> NH4(+) + 6 oxidized ferredoxin + 2 H2O  (intracellular)
   Genes: Dred_0700 or Dred_0701

7. nitrite:ferredoxin oxidoreductase (MNXR7602_i), EC 1.7.7.2
   nitrite + 2 oxidized ferredoxin + H2O <=> 2 reduced ferredoxin + nitrate  (intracellular)
   Genes: MetaCyc_GHP6_1498_MONOMER or MetaCyc_GHP6_3288_MONOMER

8. nitrite:NADP+ oxidoreductase (MNXR6576_i), EC 1.7.1.1, 1.7.1.2, 1.7.1.3
   H(+) + nitrate + NADPH <=> nitrite + H2O + NADP(+)  (intracellular)
   Genes: MetaCyc_GHP6_1498_MONOMER or MetaCyc_GHP6_3288_MONOMER

9. L-Glutamate:NADP+ oxidoreductase (deaminating) (MNXR33333_i), EC 1.4.1.13, 1.4.1.2, 1.4.1.3, 1.4.1.4
   H2O + NADP(+) + L-glutamate <=> H(+) + NH4(+) + 2-oxoglutarate + NADPH  (intracellular)
   Genes: Dred_1071 or Dred_1148 or Dred_1696 or Dred_2804 or Dred_2969 or MetaCyc_GHP6_2884_MONOMER

10. L-glutamate:NAD+ oxidoreductase (deaminating) (MNXR32818_i), EC 1.4.1.2, 1.4.1.3, 1.4.1.4
   H2O + NAD(+) + L-glutamate <=> H(+) + NADH(2-) + NH4(+) + 2-oxoglutarate  (intracellular)
   Genes: Dred_1071 or Dred_1148 or Dred_1696 or Dred_2804 or Dred_2969

11. ammonia:NAD+ oxidoreductase (MNXR7368_i), EC 1.7.1.10, 1.7.99.1
   2 H(+) + NADH(2-) + hydroxylamine <=> NH4(+) + H2O + NAD(+)  (intracellular)
   Genes: Dred_0423 or MetaCyc_GHP6_456_MONOMER or MetaCyc_GHP6_3023_MONOMER or MetaCyc_GHP6_3025_MONOMER

12. NIRBD-RXN.c (MNXR55793_i), EC 1.6.6.-, 1.7.1.4
   5 H(+) + 3 NADH(2-) + nitrite <=> NH4(+) + 2 H2O + 3 NAD(+)  (intracellular)
   Genes: Dred_0700 or Dred_0701

13. nitrite:NAD+ oxidoreductase (MNXR10236_i), EC 1.17.3.2, 1.7.1.1, 1.7.1.2
   H(+) + NADH(2-) + nitrate <=> nitrite + H2O + NAD(+)  (intracellular)

14. ammonia:ferricytochrome-c oxidoreductase (MNXR16264_i), EC 1.7.2.2
   6 H(+) + nitrite + 6 ferrocytochrome c <=> NH4(+) + 2 H2O + 6 ferricytochrome c  (intracellular)
   Genes: Dred_0700 or Dred_0701

15. Reduced flavodoxin:dinitrogen oxidoreductase (ATP-hydrolysing) (MNXR59798_i), EC 1.19.6.1
   H2O + ATP + 6 a reduced flavodoxin + dinitrogen <=> 2 NH4(+) + 6 an oxidized flavodoxin + ADP + phosphate  (intracellular)
   Genes: Dred_2817 or Dred_2818 or Dred_2821

16. Nitrite reductase (NAD(P)H) (MNXR55794_i), EC 1.7.1.4
   5 H(+) + nitrite + 3 NADPH <=> NH4(+) + 2 H2O + 3 NADP(+)  (intracellular)
   Genes: Dred_0700 or Dred_0701

17. Carbon-dioxide:ammonia ligase (ADP-forming,carbamate-phosphorylating) (MNXR6370_i), EC 6.3.4.16
   3 H(+) + carbamoyl phosphate(2-) + 2 ADP + phosphate <=> CO(2) + NH4(+) + H2O + 2 ATP  (intracellular)
   Genes: MetaCyc_GHP6_301_MONOMER or MetaCyc_GHP6_1739_MONOMER or MetaCyc_GHP6_1740_MONOMER

18. carbonate hydro-lyase (carbon-dioxide-forming) (MNXR2856_i), EC 1.6.5.4, 4.2.1.1
   H(+) + bicarbonate <=> CO(2) + H2O  (intracellular)
   Genes: Dred_2168 or MetaCyc_GHP6_512_MONOMER or MetaCyc_GHP6_2233_MONOMER

19. Nitrile aminohydrolase (MNXR14622_i), EC 3.5.5.1, 3.5.5.2, 3.5.5.5, 3.5.5.7
   2 H2O + a nitrile <=> NH4(+) + fatty acid anion  (intracellular)
   Genes: MetaCyc_GHP6_1601_MONOMER or MetaCyc_GHP6_2257_MONOMER or MetaCyc_GHP6_2346_MONOMER

20. nitrite:acceptor oxidoreductase (MNXR56726_i), EC 1.7.99.4
   nitrite + H2O + an oxidized electron acceptor <=> nitrate + AH2  (intracellular)
   Genes: MetaCyc_GHP6_1498_MONOMER or MetaCyc_GHP6_3288_MONOMER